One subsystem of YL58 (AGStecher/OMM12-Resource), a genome-scale metabolic model of Blautia producta: 7 reactions and 5 genes.

1. UTP:N-acetyl-alpha-D-glucosamine-1-phosphate uridylyltransferase, EC 2.7.7.23
   UTP + N-Acetyl-D-glucosamine1-phosphate ⇌ PPi + UDP-N-acetylglucosamine  (cytosol)

2. Phosphoenolpyruvate:UDP-N-acetyl-D-glucosamine 1-carboxyvinyl-transferase, EC 2.5.1.7
   Phosphoenolpyruvate + UDP-N-acetylglucosamine → Phosphate + UDP-N-acetylglucosamine enolpyruvate  (cytosol)
   Genes: QQQ91208_1 or QQQ92314_1

3. UDP-N-acetylmuramate:NADP+ oxidoreductase, EC 1.3.1.98, 1.1.1.158
   H+ + NADH + UDP-N-acetylglucosamine enolpyruvate → NAD + UDP-MurNAc  (cytosol)
   Genes: QQQ94649_1

4. UDP-N-acetylmuramate:NADP+ oxidoreductase, EC 1.3.1.98, 1.1.1.158
   H+ + NADPH + UDP-N-acetylglucosamine enolpyruvate → NADP + UDP-MurNAc  (cytosol)
   Genes: QQQ94649_1

5. N-Acetyl-D-glucosamine-6-phosphate amidohydrolase, EC 3.5.1.25, 3.5.1.80
   H2O + N-Acetyl-D-glucosamine 6-phosphate → Acetate + D-Glucosamine phosphate  (cytosol)
   Genes: QQQ95376_1

6. N-Acetyl-D-galactosamine 6-phosphate amidohydrolase, EC 3.5.1.25, 3.5.1.80
   H2O + N-Acetyl-D-galactosamine 6-phosphate ⇌ Acetate + D-Galactosamine 6-phosphate  (cytosol)
   Genes: QQQ95376_1

7. D-Glucosamine 1-phosphate 1,6-phosphomutase, EC 5.4.2.10
   D-Glucosamine1-phosphate ⇌ D-Glucosamine phosphate  (cytosol)
   Genes: QQQ94271_1

Subsystem: peptidoglycan recycling I